One subsystem of Lactobacillus delbrueckii subsp. indicus strain JCM 15610 (Tjmoutinho/Lactobacillus), a genome-scale metabolic model of Lactobacillus delbrueckii subsp. indicus: 4 reactions and 2 genes.
The model file names no subsystems; reactions are grouped by the subsystem or pathway that their identifiers have in BiGG, VMH, KEGG or MetaCyc, so a group may be only a fragment of its pathway.

- Palmitoyl-CoA + Retinol <=> CoA + Retinol palmitate in the cytosol. Palmitoyl-CoA:retinol O-acyltransferase (EC 2.3.1.76), encoded by 249265_._4_._peg_._603.
- Retinol + Acyl-CoA <=> CoA + H+ + Retinyl ester in the cytosol. Acyl-CoA:retinol O-acyltransferase (EC 2.3.1.76), encoded by 249265_._4_._peg_._603.
- NAD + Retinol <=> NADH + H+ + Retinal in the cytosol. Retinol:NAD+ oxidoreductase (EC 1.1.1.1, 1.1.1.105), encoded by 249265_._4_._peg_._1582.
- Palmitoyl-CoA + 11-cis-Retinol <=> CoA + 11-cis-Retinyl palmitate in the cytosol. Palmitoyl-CoA:retinol O-acyltransferase (EC 2.3.1.76), encoded by 249265_._4_._peg_._603.

Subsystem: Retinol metabolism